EMBL GEMs Clostridium botulinum A str Hall: Tyrosine, Tryptophan, and Phenylalanine Metabolism
Organism: Clostridium botulinum A str Hall
12 reactions and 16 genes.
The model file names no subsystems; reactions are grouped by the subsystem or pathway that their identifiers have in BiGG, VMH, KEGG or MetaCyc, so a group may be only a fragment of its pathway.

1. 3-deoxy-D-arabino-heptulosonate 7-phosphate synthetase (DDPA), EC 2.5.1.54
   D-Erythrose 4-phosphate + H2O + Phosphoenolpyruvate → 2-Dehydro-3-deoxy-D-arabino-heptonate 7-phosphate + Phosphate  (cytosol)
   Genes: YP_001387373.1

2. 3-dehydroquinate synthase (DHQS), EC 4.2.3.4
   2-Dehydro-3-deoxy-D-arabino-heptonate 7-phosphate → 3-Dehydroquinate + Phosphate  (cytosol)
   Genes: YP_001387371.1 or YP_001387936.1

3. 3-dehydroquinate dehydratase, irreversible (DHQTi), EC 4.2.1.10
   3-Dehydroquinate → 3-Dehydroshikimate + H2O  (cytosol)
   Genes: YP_001387697.1

4. Shikimate dehydrogenase (SHK3Dr), EC 1.1.1.282
   3-Dehydroshikimate + H+ + Nicotinamide adenine dinucleotide phosphate - reduced ⇌ Nicotinamide adenine dinucleotide phosphate + Shikimate  (cytosol)
   Genes: YP_001388241.1

5. Shikimate kinase (SHKK), EC 2.7.1.71
   ATP + Shikimate → ADP + H+ + Shikimate 5-phosphate  (cytosol)
   Genes: YP_001387698.1

6. 3-phosphoshikimate 1-carboxyvinyltransferase (PSCVT), EC 2.5.1.19
   Phosphoenolpyruvate + Shikimate 5-phosphate ⇌ 5-O-(1-Carboxyvinyl)-3-phosphoshikimate + Phosphate  (cytosol)
   Genes: YP_001387374.1

7. Chorismate synthase (CHORS), EC 4.2.3.5
   5-O-(1-Carboxyvinyl)-3-phosphoshikimate → Chorismate + Phosphate  (cytosol)
   Genes: YP_001388742.1

8. Chorismate mutase (CHORM), EC 5.4.99.5
   Chorismate → Prephenate  (cytosol)
   Genes: YP_001387373.1 or YP_001387606.1 or YP_001388737.1

9. Prephenate dehydrogenase (PPND), EC 1.3.1.12
   Nicotinamide adenine dinucleotide + Prephenate → 3-(4-Hydroxyphenyl)pyruvate + CO2 + Nicotinamide adenine dinucleotide - reduced  (cytosol)
   Genes: YP_001387374.1

10. Tyrosine transaminase (TYRTA), EC 2.6.1.1, 2.6.1.5, 2.6.1.57
   2-Oxoglutarate + L-Tyrosine ⇌ 3-(4-Hydroxyphenyl)pyruvate + L-Glutamate  (cytosol)
   Genes: YP_001386419.1 or YP_001386935.1 or YP_001386993.1 or YP_001388089.1 or YP_001388883.1

11. Phenylalanine transaminase (PHETA1), EC 2.6.1.9
   2-Oxoglutarate + L-Phenylalanine ⇌ L-Glutamate + Phenylpyruvate  (cytosol)
   Genes: YP_001386419.1 or YP_001386935.1 or YP_001386993.1 or YP_001387599.1 or YP_001388089.1 or YP_001388883.1

12. Indolepyruvate ferredoxin oxidoreductase (phenylpyvurate) (IOR2b)
   Coenzyme A + Phenylpyruvate + Ferredoxin (oxidized form 4:2) ⇌ CO2 + H+ + Phenylacetyl-CoA + Ferredoxin (reduced form 4:2)  (cytosol)